# phospholipid biosynthesis CL(15:0cyclo/18:1(9Z)/18:1(9Z)/16:1(9Z)) (PW001175)

Organism: Escherichia coli K-12 MG1655
Source: ECMDB

## Reactions of these enzymes among the pathway's metabolites
1. Dihydroxyacetone phosphate + Hydrogen Ion + NADPH => NADP + Glycerol 3-phosphate; enzyme: Glycerol-3-phosphate dehydrogenase [NAD(P)+] (gpsA)
2. DG(19:1(9Z)/18:1(9Z)/0:0) + Hydrogen Ion + Cytidine triphosphate => Pyrophosphate + CDP-DG(19:1(9Z)/18:1(9Z)); enzyme: Phosphatidate cytidylyltransferase (cdsA)
3. CDP-DG(19:1(9Z)/18:1(9Z)) + Glycerol 3-phosphate => Hydrogen Ion + Cytidine monophosphate + PGP(18:1(9Z)/18:1(9Z)); enzyme: CDP-diacylglycerol--glycerol-3-phosphate 3-phosphatidyltransferase (pgsA)
4. PGP(18:1(9Z)/18:1(9Z)) + Water => Phosphate + PG(18:1(9Z)/18:1(9Z)); enzyme: Phosphatidylglycerophosphatase A (pgpA), Phosphatidylglycerophosphatase B (pgpB)
5. PS(16:0/16:1(9Z)) + Hydrogen Ion => PE(15:0/16:1(9Z)) + Carbon dioxide; enzyme: Phosphatidylserine decarboxylase proenzyme (psd)

## Proteins
1-acyl-sn-glycerol-3-phosphate acyltransferase (plsC, b3018, P26647); Acyl carrier protein (acpP, b1094, P0A6A8); CDP-diacylglycerol--glycerol-3-phosphate 3-phosphatidyltransferase (pgsA, b1912, P0ABF8); CDP-diacylglycerol--serine O-phosphatidyltransferase (pssA, b2585, P23830); Cardiolipin synthase C (clsC, b1046, P75919); Glycerol-3-phosphate acyltransferase (plsB, b4041, P0A7A7); Glycerol-3-phosphate dehydrogenase [NAD(P)+] (gpsA, b3608, P0A6S7); Phosphatidate cytidylyltransferase (cdsA, b0175, P0ABG1); Phosphatidylglycerophosphatase A (pgpA, b0418, P18200); Phosphatidylglycerophosphatase B (pgpB, b1278, P0A924); Phosphatidylserine decarboxylase proenzyme (psd, b4160, P0A8K1)

## Metabolites
CDP-DG(19:1(9Z)/18:1(9Z)); CL(15:0cyclo/18:1(9Z)/18:1(9Z)/16:1(9Z)); Carbon dioxide; Coenzyme A; Cytidine monophosphate; Cytidine triphosphate; DG(19:1(9Z)/18:1(9Z)/0:0); Dihydroxyacetone phosphate; Ethanolamine; Glycerol 3-phosphate; Hydrogen ion; L-Serine; LPA(18:1(9Z)/0:0); NADP; NADPH; Octadecenoyl-CoA (N-C18:1CoA); PE(15:0/16:1(9Z)); PG(18:1(9Z)/18:1(9Z)); PGP(18:1(9Z)/18:1(9Z)); PS(16:0/16:1(9Z)); PS(19:iso/18:1(9Z)); Phosphate; Pyrophosphate; Stearoyl-CoA; Water